Cardiolipin Biosynthesis CL(13:0/15:0/i-24:0/a-25:0) (SMP0269367)

Organism: Mus musculus
Category: Metabolite Pathway / Metabolic

Summary
Cardiolipin (CL) is an important component of the inner mitochondrial membrane where it constitutes about 20% of the total lipid composition. It is essential for the optimal function of numerous enzymes that are involved in mitochondrial energy metabolism (Wikipedia). Cardiolipin biosynthesis occurs mainly in the mitochondria, but there also exists an alternative synthesis route for CDP-diacylglycerol that takes place in the endoplasmic reticulum. This second route may supplement this pathway. All membrane-localized enzymes are coloured dark green in the image. First, dihydroxyacetone phosphate (or glycerone phosphate) from glycolysis is used by the cytosolic enzyme glycerol-3-phosphate dehydrogenase [NAD(+)] to synthesize sn-glycerol 3-phosphate. Second, the mitochondrial outer membrane enzyme glycerol-3-phosphate acyltransferase esterifies an acyl-group to the sn-1 position of sn-glycerol 3-phosphate to form 1-acyl-sn-glycerol 3-phosphate (lysophosphatidic acid or LPA). Third, the enzyme 1-acyl-sn-glycerol-3-phosphate acyltransferase converts LPA into phosphatidic acid (PA or 1,2-diacyl-sn-glycerol 3-phosphate) by esterifying an acyl-group to the sn-2 position of the glycerol backbone. PA is then transferred to the inner mitochondrial membrane to continue cardiolipin synthesis. Fourth, magnesium-dependent phosphatidate cytidylyltransferase catalyzes the conversion of PA into CDP-diacylglycerol. Fifth, CDP-diacylglycerol--glycerol-3-phosphate 3-phosphatidyltransferase synthesizes phosphatidylglycerophosphate (PGP). Sixth, phosphatidylglycerophosphatase and protein-tyrosine phosphatase dephosphorylates PGP to form phosphatidylglycerol (PG). Last, cardiolipin synthase catalyzes the synthesis of cardiolipin by transferring a phosphatidyl group from a second CDP-diacylglycerol to PG. It requires a divalent metal cation cofactor.

References
PMID 3027100, PMID 3755721, PMID 3015943, PMID 1721057, PMID 16682971, PMID 16141072